Fatty acid degradation - Palleronia sp. THAF1
KEGG pathway maru00071
Organism: Palleronia sp. THAF1 (Prokaryotes > Bacteria > Alphaproteobacteria > Palleronia)
Genes are placed on KEGG's reference pathway by orthology. The organism may not use every step.
Class: Metabolism > Lipid metabolism

beta-Oxidation (module M00087, complete in this genome)
1. Palmitoyl-CoA => trans-Hexadec-2-enoyl-CoA. Palmitoyl-CoA + FAD <=> trans-Hexadec-2-enoyl-CoA + FADH2 (R01279, EC 1.3.8.7). Catalysed by acyl-CoA dehydrogenase: mmgC2 (FIU81_05550), bbsG (FIU81_04285), acdA3 (FIU81_04990).
2. trans-Hexadec-2-enoyl-CoA <=> (S)-3-Hydroxyhexadecanoyl-CoA. (S)-3-Hydroxyhexadecanoyl-CoA <=> trans-Hexadec-2-enoyl-CoA + H2O (R04738, EC 4.2.1.17). Catalysed by 3-hydroxyacyl-CoA dehydrogenase / enoyl-CoA hydratase / 3-hydroxybutyryl-CoA epimerase: fadJ1 (FIU81_01390).
3. (S)-3-Hydroxyhexadecanoyl-CoA <=> 3-Oxopalmitoyl-CoA. (S)-3-Hydroxyhexadecanoyl-CoA + NAD+ <=> 3-Oxopalmitoyl-CoA + NADH + H+ (R04737, EC 1.1.1.35). Catalysed by 3-hydroxyacyl-CoA dehydrogenase / enoyl-CoA hydratase / 3-hydroxybutyryl-CoA epimerase: fadJ1; 3-hydroxyacyl-CoA dehydrogenase: fadJ2 (FIU81_04935).
4. 3-Oxopalmitoyl-CoA <=> Tetradecanoyl-CoA + Acetyl-CoA. Tetradecanoyl-CoA + Acetyl-CoA <=> CoA + 3-Oxopalmitoyl-CoA (R03991, EC 2.3.1.16). Catalysed by acetyl-CoA acyltransferase: fadA3 (FIU81_08815), fadA2 (FIU81_04930).
5. Tetradecanoyl-CoA => trans-Tetradec-2-enoyl-CoA. Tetradecanoyl-CoA + FAD <=> trans-Tetradec-2-enoyl-CoA + FADH2 (R03990, EC 1.3.8.7). Catalysed by acyl-CoA dehydrogenase: mmgC2, bbsG, acdA3.
6. trans-Tetradec-2-enoyl-CoA <=> (S)-3-Hydroxytetradecanoyl-CoA. (S)-3-Hydroxytetradecanoyl-CoA <=> trans-Tetradec-2-enoyl-CoA + H2O (R04740, EC 4.2.1.17). Catalysed by 3-hydroxyacyl-CoA dehydrogenase / enoyl-CoA hydratase / 3-hydroxybutyryl-CoA epimerase: fadJ1.
7. (S)-3-Hydroxytetradecanoyl-CoA <=> 3-Oxotetradecanoyl-CoA. (S)-3-Hydroxytetradecanoyl-CoA + NAD+ <=> 3-Oxotetradecanoyl-CoA + NADH (R04739, EC 1.1.1.35). Catalysed by 3-hydroxyacyl-CoA dehydrogenase / enoyl-CoA hydratase / 3-hydroxybutyryl-CoA epimerase: fadJ1; 3-hydroxyacyl-CoA dehydrogenase: fadJ2.
8. 3-Oxotetradecanoyl-CoA <=> Lauroyl-CoA + Acetyl-CoA. Lauroyl-CoA + Acetyl-CoA <=> CoA + 3-Oxotetradecanoyl-CoA (R03858, EC 2.3.1.16). Catalysed by acetyl-CoA acyltransferase: fadA3, fadA2.
9. Lauroyl-CoA => 2-trans-Dodecenoyl-CoA. Lauroyl-CoA + FAD <=> 2-trans-Dodecenoyl-CoA + FADH2 (R03857, EC 1.3.8.7). Catalysed by acyl-CoA dehydrogenase: mmgC2, bbsG, acdA3.
10. 2-trans-Dodecenoyl-CoA <=> (S)-3-Hydroxydodecanoyl-CoA. (S)-3-Hydroxydodecanoyl-CoA <=> 2-trans-Dodecenoyl-CoA + H2O (R04170, EC 4.2.1.17). Catalysed by 3-hydroxyacyl-CoA dehydrogenase / enoyl-CoA hydratase / 3-hydroxybutyryl-CoA epimerase: fadJ1.
11. (S)-3-Hydroxydodecanoyl-CoA <=> 3-Oxododecanoyl-CoA. (S)-3-Hydroxydodecanoyl-CoA + NAD+ <=> 3-Oxododecanoyl-CoA + NADH + H+ (R04741, EC 1.1.1.35). Catalysed by 3-hydroxyacyl-CoA dehydrogenase / enoyl-CoA hydratase / 3-hydroxybutyryl-CoA epimerase: fadJ1; 3-hydroxyacyl-CoA dehydrogenase: fadJ2.
12. 3-Oxododecanoyl-CoA <=> Decanoyl-CoA + Acetyl-CoA. Decanoyl-CoA + Acetyl-CoA <=> CoA + 3-Oxododecanoyl-CoA (R04742, EC 2.3.1.16). Catalysed by acetyl-CoA acyltransferase: fadA3, fadA2.
13. Decanoyl-CoA => trans-Dec-2-enoyl-CoA. Decanoyl-CoA + FAD <=> trans-Dec-2-enoyl-CoA + FADH2 (R04754, EC 1.3.8.7). Catalysed by acyl-CoA dehydrogenase: mmgC2, bbsG, acdA3.
14. trans-Dec-2-enoyl-CoA <=> (S)-Hydroxydecanoyl-CoA. (S)-Hydroxydecanoyl-CoA <=> trans-Dec-2-enoyl-CoA + H2O (R04744, EC 4.2.1.17). Catalysed by 3-hydroxyacyl-CoA dehydrogenase / enoyl-CoA hydratase / 3-hydroxybutyryl-CoA epimerase: fadJ1.
15. (S)-Hydroxydecanoyl-CoA <=> 3-Oxodecanoyl-CoA. (S)-Hydroxydecanoyl-CoA + NAD+ <=> 3-Oxodecanoyl-CoA + NADH + H+ (R04743, EC 1.1.1.35). Catalysed by 3-hydroxyacyl-CoA dehydrogenase: fadJ2.
16. 3-Oxodecanoyl-CoA <=> Octanoyl-CoA + Acetyl-CoA. Octanoyl-CoA + Acetyl-CoA <=> CoA + 3-Oxodecanoyl-CoA (R03778, EC 2.3.1.16). Catalysed by acetyl-CoA acyltransferase: fadA3, fadA2.
17. Octanoyl-CoA => trans-Oct-2-enoyl-CoA. Octanoyl-CoA + FAD <=> trans-Oct-2-enoyl-CoA + FADH2 (R03777, EC 1.3.8.7). Catalysed by acyl-CoA dehydrogenase: mmgC2, bbsG, acdA3.
18. trans-Oct-2-enoyl-CoA <=> (S)-3-Hydroxyoctanoyl-CoA. (S)-3-Hydroxyoctanoyl-CoA <=> trans-Oct-2-enoyl-CoA + H2O (R04746, EC 4.2.1.17). Catalysed by 3-hydroxyacyl-CoA dehydrogenase / enoyl-CoA hydratase / 3-hydroxybutyryl-CoA epimerase: fadJ1.
19. (S)-3-Hydroxyoctanoyl-CoA <=> 3-Oxooctanoyl-CoA. (S)-3-Hydroxyoctanoyl-CoA + NAD+ <=> 3-Oxooctanoyl-CoA + NADH + H+ (R04745, EC 1.1.1.35). Catalysed by 3-hydroxyacyl-CoA dehydrogenase / enoyl-CoA hydratase / 3-hydroxybutyryl-CoA epimerase: fadJ1; 3-hydroxyacyl-CoA dehydrogenase: fadJ2.
20. 3-Oxooctanoyl-CoA <=> Hexanoyl-CoA + Acetyl-CoA. Hexanoyl-CoA + Acetyl-CoA <=> CoA + 3-Oxooctanoyl-CoA (R04747, EC 2.3.1.16). Catalysed by acetyl-CoA acyltransferase: fadA3, fadA2.
21. Hexanoyl-CoA => trans-Hex-2-enoyl-CoA. Hexanoyl-CoA + FAD <=> trans-Hex-2-enoyl-CoA + FADH2 (R04751, EC 1.3.8.7). Catalysed by acyl-CoA dehydrogenase: mmgC2, bbsG, acdA3.
22. trans-Hex-2-enoyl-CoA <=> (S)-Hydroxyhexanoyl-CoA. (S)-Hydroxyhexanoyl-CoA <=> trans-Hex-2-enoyl-CoA + H2O (R04749, EC 4.2.1.17). Catalysed by 3-hydroxyacyl-CoA dehydrogenase / enoyl-CoA hydratase / 3-hydroxybutyryl-CoA epimerase: fadJ1.
23. (S)-Hydroxyhexanoyl-CoA <=> 3-Oxohexanoyl-CoA. (S)-Hydroxyhexanoyl-CoA + NAD+ <=> 3-Oxohexanoyl-CoA + NADH + H+ (R04748, EC 1.1.1.35). Catalysed by 3-hydroxyacyl-CoA dehydrogenase / enoyl-CoA hydratase / 3-hydroxybutyryl-CoA epimerase: fadJ1; 3-hydroxyacyl-CoA dehydrogenase: fadJ2.
24. 3-Oxohexanoyl-CoA <=> Butanoyl-CoA + Acetyl-CoA. Acetyl-CoA + Butanoyl-CoA <=> CoA + 3-Oxohexanoyl-CoA (R01177, EC 2.3.1.16, 2.3.1.9). Catalysed by acetyl-CoA C-acetyltransferase: phbA (FIU81_14085), bktB (FIU81_15145), fadA1 (FIU81_01395), fadA3, thlA (FIU81_04275), fadA2.
25. Butanoyl-CoA => Crotonoyl-CoA. Butanoyl-CoA + FAD <=> FADH2 + Crotonoyl-CoA (R01175, EC 1.3.8.7). Catalysed by acyl-CoA dehydrogenase: mmgC2, bbsG, acdA3.
26. Crotonoyl-CoA <=> (S)-3-Hydroxybutanoyl-CoA. (S)-3-Hydroxybutanoyl-CoA <=> Crotonoyl-CoA + H2O (R03026, EC 4.2.1.17). Catalysed by 3-hydroxyacyl-CoA dehydrogenase / enoyl-CoA hydratase / 3-hydroxybutyryl-CoA epimerase: fadJ1.
27. (S)-3-Hydroxybutanoyl-CoA <=> Acetoacetyl-CoA. (S)-3-Hydroxybutanoyl-CoA + NAD+ <=> Acetoacetyl-CoA + NADH + H+ (R01975, EC 1.1.1.35). Catalysed by 3-hydroxyacyl-CoA dehydrogenase / enoyl-CoA hydratase / 3-hydroxybutyryl-CoA epimerase: fadJ1; 3-hydroxyacyl-CoA dehydrogenase: fadJ2.
28. Acetoacetyl-CoA <=> Acetyl-CoA. 2 Acetyl-CoA <=> CoA + Acetoacetyl-CoA (R00238, EC 2.3.1.16, 2.3.1.9). Catalysed by acetyl-CoA C-acetyltransferase: phbA, bktB, fadA1, fadA3, thlA, fadA2.

Further reactions
Hexadecanoic acid <=> Palmitoyl-CoA. ATP + Hexadecanoic acid + CoA <=> AMP + Palmitoyl-CoA + Diphosphate (R01280, EC 6.2.1.3). Catalysed by long-chain-fatty-acid---CoA ligase: FIU81_14375.
(S)-3-Hydroxybutanoyl-CoA <=> (R)-3-Hydroxybutanoyl-CoA (R03276, EC 5.1.2.3). Catalysed by 3-hydroxyacyl-CoA dehydrogenase / enoyl-CoA hydratase / 3-hydroxybutyryl-CoA epimerase: fadJ1.
Glutaryl-CoA => Crotonoyl-CoA. Glutaryl-CoA + FAD <=> FADH2 + Crotonoyl-CoA + CO2 (R02487, EC 1.3.8.6). Catalysed by glutaryl-CoA dehydrogenase: acdA1 (FIU81_04900).
Primary alcohol <=> Aldehyde. Primary alcohol + NAD+ <=> Aldehyde + NADH + H+ (R00623, EC 1.1.1.1). Catalysed by S-(hydroxymethyl)glutathione dehydrogenase / alcohol dehydrogenase: flhA1 (FIU81_15585).
Aldehyde <=> Fatty acid. Aldehyde + NAD+ + H2O <=> Fatty acid + NADH + H+ (R00631, EC 1.2.1.3). Catalysed by aldehyde dehydrogenase (NAD+): aldA (FIU81_05120).
Fatty acid => omega-Hydroxy fatty acid. Fatty acid + Oxygen + 2 Reduced rubredoxin + 2 H+ <=> omega-Hydroxy fatty acid + 2 Oxidized rubredoxin + H2O (R01347, EC 1.14.15.3). Catalysed by alkane 1-monooxygenase: alkB3 (FIU81_15260), alkB2 (FIU81_02135).
Oxidized rubredoxin => Reduced rubredoxin. 2 Reduced rubredoxin + NAD+ + H+ <=> 2 Oxidized rubredoxin + NADH (R02000, EC 1.18.1.3). Catalysed by 3-phenylpropionate/trans-cinnamate dioxygenase ferredoxin reductase component: thcD (FIU81_00045).
Reduced rubredoxin + Alkane => Primary alcohol + Oxidized rubredoxin. Alkane + 2 Reduced rubredoxin + Oxygen + 2 H+ <=> 2 Oxidized rubredoxin + Primary alcohol + H2O (R02281, EC 1.14.15.3). Catalysed by alkane 1-monooxygenase: alkB3, alkB2.

Modules complete in this genome
beta-Oxidation, acyl-CoA synthesis (M00086)
beta-Oxidation (M00087)
